propanoyl CoA degradation I in Alistipes sp. HGB5
Subsystem of Generated by homology with MetaCyc database (JunGeng/Microbiota-D3), a genome-scale metabolic model of Alistipes sp. HGB5. It holds 3 reactions and 4 genes.

- ATP + hydrogencarbonate + propanoyl-CoA <-> ADP + (S)-methylmalonyl-CoA + H+ + phosphate in the system. propionyl-CoA carboxylase;propionyl CoA carboxylase (EC 6.4.1.3), encoded by WP_009598470.1.
- (R)-methylmalonyl-CoA <-> (S)-methylmalonyl-CoA in the system. methylmalonyl-CoA epimerase;DL-methylmalonyl-CoA racemase;methylmalonyl CoA epimerase (EC 5.1.99.1), encoded by WP_009598511.1.
- (R)-methylmalonyl-CoA <-> succinyl-CoA in the system. methylmalonyl-CoA mutase (EC 5.4.99.2), encoded by WP_009596057.1 or WP_009596087.1.

Genes: WP_009598470.1, WP_009596057.1, WP_009596087.1, WP_009598511.1